One subsystem of AGORA 1.03 Acinetobacter radioresistens NIPH 2130, a genome-scale metabolic model of Acinetobacter radioresistens NIPH 2130: 11 reactions and 7 genes.

1. 1-deoxy-D-xylulose 5-phosphate synthase, EC 2.2.1.7
   Glyceraldehyde 3-phosphate + H+ + pyruvate -> CO2 + 1-deoxy-D-xylulose 5-phosphate  (cytosol)
   Genes: 1217674.3.peg.1923

2. 1-deoxy-D-xylulose reductoisomerase, reversible
   1-deoxy-D-xylulose 5-phosphate + H+ + NADPH <-> 2-C-methyl-D-erythritol 4-phosphate + NADP+  (cytosol)
   Genes: g.31202.CDS.846

3. 2-C-methyl-D-erythritol 4-phosphate cytidylyltransferase, EC 2.7.7.60
   2-C-methyl-D-erythritol 4-phosphate + CTP + H+ -> 4-(cytidine 5-diphospho)-2-C-methyl-D-erythritol + Diphosphate  (cytosol)
   Genes: g.31202.CDS.2613

4. 4-(cytidine 5-diphospho)-2-C-methyl-D-erythritol kinase, EC 2.7.1.148
   4-(cytidine 5-diphospho)-2-C-methyl-D-erythritol + ATP -> 2-phospho-4-(cytidine 5-diphospho)-2-C-methyl-D-erythritol + ADP + H+  (cytosol)
   Genes: g.31202.CDS.374

5. 2-C-methyl-D-erythritol 2,4-cyclodiphosphate synthase, EC 4.6.1.12
   2-phospho-4-(cytidine 5-diphospho)-2-C-methyl-D-erythritol -> 2-C-methyl-D-erythritol 2,4-cyclodiphosphate + CMP  (cytosol)
   Genes: g.31202.CDS.2127

6. 2C-methyl-D-erythritol 2,4 cyclodiphosphate dehydratase
   2-C-methyl-D-erythritol 2,4-cyclodiphosphate + NADH -> 1-hydroxy-2-methyl-2-(E)-butenyl 4-diphosphate + H2O + NAD+  (cytosol)
   Genes: g.31202.CDS.1727

7. 1-hydroxy-2-methyl-2-(E)-butenyl 4-diphosphate reductase (dmpp), EC 1.17.1.2
   1-hydroxy-2-methyl-2-(E)-butenyl 4-diphosphate + H+ + NADH -> Dimethylallyl diphosphate + H2O + NAD+  (cytosol)
   Genes: g.31202.CDS.1123

8. 4-hydroxy-3-methylbut-2-enyl diphosphate reductase (NADP), reversible
   1-hydroxy-2-methyl-2-(E)-butenyl 4-diphosphate + H+ + NADPH <-> Dimethylallyl diphosphate + H2O + NADP+  (cytosol)
   Genes: g.31202.CDS.1123

9. 1-hydroxy-2-methyl-2-(E)-butenyl 4-diphosphate reductase (ipdp), EC 1.17.1.2
   1-hydroxy-2-methyl-2-(E)-butenyl 4-diphosphate + H+ + NADH -> H2O + Isopentenyl diphosphate + NAD+  (cytosol)
   Genes: g.31202.CDS.1123

10. prenyl transferase
   Farnesyl diphosphate + 4 Isopentenyl diphosphate -> all-trans-Heptaprenyl diphosphate + 4 Diphosphate  (cytosol)

11. isopentenyl-diphosphateNAD(P)+ oxidoreductase
   1-hydroxy-2-methyl-2-(E)-butenyl 4-diphosphate + H+ + NADPH -> H2O + Isopentenyl diphosphate + NADP+  (cytosol)
   Genes: g.31202.CDS.1123

Subsystem: Terpenoid backbone biosynthesis